One subsystem of AGORA2 Staphylococcus aureus M1394, a genome-scale metabolic model of Staphylococcus aureus M1394, version 2.01: 124 reactions and 11 genes.

- 2-methylpropionyl-ACP,isobutyryl-ACP + H+ + Malonyl-[acyl-carrier protein] → 4-methyl-3-oxo-pentanoyl-ACP + acyl carrier protein + CO2 in the cytosol. 2-methylpropionyl-ACPmalonyl-[acyl-carrier-protein] C-acyltransferase (decarboxylating) (EC 2.3.1.41), encoded by U93_RS12830 and U93_RS12825.
- 4-methyl-3-oxo-pentanoyl-ACP + H+ + NADPH ⇌ 4-methyl-3-hydroxy-pentanoyl-ACP + NADP+ in the cytosol. 4-methyl-3-oxo-pentanoyl-ACPNADP+ oxidoreductase (EC 1.1.1.100), encoded by U93_RS14045.
- 3-methylbutanoyl-ACP,isovaleryl-ACP + H+ + Malonyl-[acyl-carrier protein] → 5-methyl-3-oxo-hexanoyl-ACP + acyl carrier protein + CO2 in the cytosol. 3-methylbutanoyl-ACPmalonyl-[acyl-carrier-protein] C-acyltransferase (decarboxylating) (EC 2.3.1.41), encoded by U93_RS12825 and U93_RS12830.
- 5-methyl-3-oxo-hexanoyl-ACP + H+ + NADPH ⇌ 5-methyl-3-hydroxy-hexanoyl-ACP + NADP+ in the cytosol. 5-methyl-3-oxo-hexanoyl-ACPNADP+ oxidoreductase (EC 1.1.1.100), encoded by U93_RS14045.
- 5-methyl-3-hydroxy-hexanoyl-ACP → 5-methyl-trans-hex-2-enoyl-ACP + H2O in the cytosol. 5-methyl-3-hydroxy-hexanoyl-ACP hydro-lyase (EC 4.2.1.59), no gene assigned.
- 5-methyl-trans-hex-2-enoyl-ACP + H+ + NADH → 5-methyl-hexanoyl-ACP + NAD+ in the cytosol. 5-methyl-trans-hex-2-enoyl-ACPNAD+ oxidoreductase (A-specific) (EC 1.3.1.9), encoded by U93_RS12960.
- 5-methyl-hexanoyl-ACP + H+ + Malonyl-[acyl-carrier protein] → 7-methyl-3-oxo-octanoyl-ACP + acyl carrier protein + CO2 in the cytosol. 5-methyl-hexanoyl-ACPmalonyl-[acyl-carrier-protein] C-acyltransferase (decarboxylating) (EC 2.3.1.41), encoded by U93_RS12825 and U93_RS12830.
- 7-methyl-3-oxo-octanoyl-ACP + H+ + NADPH ⇌ 7-methyl-3-hydroxy-octanoyl-ACP + NADP+ in the cytosol. 7-methyl-3-oxo-octanoyl-ACPNADP+ oxidoreductase (EC 1.1.1.100), encoded by U93_RS14045.
- 7-methyl-3-hydroxy-octanoyl-ACP → 7-methyl-trans-oct-2-enoyl-ACP + H2O in the cytosol. 7-methyl-3-hydroxy-octanoyl-ACP hydro-lyase (EC 4.2.1.59), no gene assigned.
- 7-methyl-trans-oct-2-enoyl-ACP + H+ + NADH → 7-methyl-octanoyl-ACP + NAD+ in the cytosol. 7-methyl-trans-oct-2-enoyl-ACPNAD+ oxidoreductase (A-specific) (EC 1.3.1.9), encoded by U93_RS12960.
- 7-methyl-octanoyl-ACP + H+ + Malonyl-[acyl-carrier protein] → 9-methyl-3-oxo-decanoyl-ACP + acyl carrier protein + CO2 in the cytosol. 7-methyl-octanoyl-ACPmalonyl-[acyl-carrier-protein] C-acyltransferase (decarboxylating) (EC 2.3.1.41), encoded by U93_RS12830 and U93_RS12825.
- 9-methyl-3-oxo-decanoyl-ACP + H+ + NADPH ⇌ 9-methyl-3-hydroxy-decanoyl-ACP + NADP+ in the cytosol. 9-methyl-3-oxo-decanoyl-ACPNADP+ oxidoreductase (EC 1.1.1.100), encoded by U93_RS14045.
- 9-methyl-3-hydroxy-decanoyl-ACP → 9-methyl-trans-dec-2-enoyl-ACP + H2O in the cytosol. 9-methyl-3-hydroxy-decanoyl-ACP hydro-lyase (EC 4.2.1.59), no gene assigned.
- 9-methyl-trans-dec-2-enoyl-ACP + H+ + NADH → 9-methyl-decanoyl-ACP + NAD+ in the cytosol. 9-methyl-trans-dec-2-enoyl-ACPNAD+ oxidoreductase (A-specific) (EC 1.3.1.9), encoded by U93_RS12960.
- 9-methyl-decanoyl-ACP + H+ + Malonyl-[acyl-carrier protein] → 11-methyl-3-oxo-dodecanoyl-ACP + acyl carrier protein + CO2 in the cytosol. 9-methyl-decanoyl-ACPmalonyl-[acyl-carrier-protein] C-acyltransferase (decarboxylating) (EC 2.3.1.41), encoded by U93_RS12830 and U93_RS12825.
- 11-methyl-3-oxo-dodecanoyl-ACP + H+ + NADPH ⇌ 11-methyl-3-hydroxy-dodecanoyl-ACP + NADP+ in the cytosol. 11-methyl-3-oxo-dodecanoyl-ACPNADP+ oxidoreductase (EC 1.1.1.100), encoded by U93_RS14045.
- 11-methyl-3-hydroxy-dodecanoyl-ACP → 11-methyl-trans-dodec-2-enoyl-ACP + H2O in the cytosol. 11-methyl-3-hydroxy-dodecanoyl-ACP hydro-lyase (EC 4.2.1.59), no gene assigned.
- 11-methyl-trans-dodec-2-enoyl-ACP + H+ + NADH → 11-methyl-dodecanoyl-ACP + NAD+ in the cytosol. 11-methyl-trans-dodec-2-enoyl-ACPNAD+ oxidoreductase (A-specific) (EC 1.3.1.9), encoded by U93_RS12960.
- 11-methyl-dodecanoyl-ACP + H+ + Malonyl-[acyl-carrier protein] → 13-methyl-3-oxo-tetra-decanoyl-ACP + acyl carrier protein + CO2 in the cytosol. 11-methyl-dodecanoyl-ACPmalonyl-[acyl-carrier-protein] C-acyltransferase (decarboxylating) (EC 2.3.1.41), encoded by U93_RS12825 and U93_RS12830.
- 13-methyl-3-oxo-tetra-decanoyl-ACP + H+ + NADPH ⇌ 13-methyl-3-hydroxy-tetra-decanoyl-ACP + NADP+ in the cytosol. 13-methyl-3-oxo-tetra-decanoyl-ACPNADP+ oxidoreductase (EC 1.1.1.100), encoded by U93_RS14045.
- 13-methyl-3-hydroxy-tetra-decanoyl-ACP → 13-methyl-trans-tetra-dec-2-enoyl-ACP + H2O in the cytosol. 13-methyl-3-hydroxy-tetra-decanoyl-ACP hydro-lyase (EC 4.2.1.59), no gene assigned.
- 13-methyl-trans-tetra-dec-2-enoyl-ACP + H+ + NADH → 13-methyl-tetra-decanoyl-ACP + NAD+ in the cytosol. 13-methyl-trans-tetra-dec-2-enoyl-ACPNAD+ oxidoreductase (A-specific) (EC 1.3.1.9), encoded by U93_RS12960.
- 13-methyl-tetra-decanoyl-ACP + H+ + Malonyl-[acyl-carrier protein] → 15-methyl-3-oxo-hexa-decanoyl-ACP + acyl carrier protein + CO2 in the cytosol. 13-methyl-tetra-decanoyl-ACPmalonyl-[acyl-carrier-protein] C-acyltransferase (decarboxylating) (EC 2.3.1.41), encoded by U93_RS12825 and U93_RS12830.
- 15-methyl-3-oxo-hexa-decanoyl-ACP + H+ + NADPH ⇌ 15-methyl-3-hydroxy-hexa-decanoyl-ACP + NADP+ in the cytosol. 15-methyl-3-oxo-hexa-decanoyl-ACPNADP+ oxidoreductase (EC 1.1.1.100), encoded by U93_RS14045.
- 15-methyl-3-hydroxy-hexa-decanoyl-ACP → 15-methyl-trans-hexa-dec-2-enoyl-ACP + H2O in the cytosol. 15-methyl-3-hydroxy-hexa-decanoyl-ACP hydro-lyase (EC 4.2.1.59), no gene assigned.
- 15-methyl-trans-hexa-dec-2-enoyl-ACP + H+ + NADH → 15-methyl-hexa-decanoyl-ACP + NAD+ in the cytosol. 15-methyl-trans-hexa-dec-2-enoyl-ACPNAD+ oxidoreductase (A-specific) (EC 1.3.1.9), encoded by U93_RS12960.
- 2-methylbutanoyl-ACP,2-methylbutyryl-ACP + H+ + Malonyl-[acyl-carrier protein] → 4-methyl-3-oxo-hexanoyl-ACP + acyl carrier protein + CO2 in the cytosol. 4-methyl-3-oxo-hexanoyl-ACPmalonyl-[acyl-carrier-protein] C-acyltransferase (decarboxylating) (EC 2.3.1.41), encoded by U93_RS12825 and U93_RS12830.
- 4-methyl-3-oxo-hexanoyl-ACP + H+ + NADPH ⇌ 4-methyl-3-hydroxy-hexanoyl-ACP + NADP+ in the cytosol. 4-methyl-3-oxo-hexanoyl-ACPNADP+ oxidoreductase (EC 1.1.1.100), encoded by U93_RS14045.
- 4-methyl-3-hydroxy-hexanoyl-ACP → 4-methyl-trans-hex-2-enoyl-ACP + H2O in the cytosol. 4-methyl-3-hydroxy-hexanoyl-ACP hydro-lyase (EC 4.2.1.59), no gene assigned.
- 4-methyl-trans-hex-2-enoyl-ACP + H+ + NADH → 4-methyl-hexanoyl-ACP + NAD+ in the cytosol. 4-methyl-trans-hex-2-enoyl-ACPNAD+ oxidoreductase (A-specific) (EC 1.3.1.9), encoded by U93_RS12960.
- 4-methyl-hexanoyl-ACP + H+ + Malonyl-[acyl-carrier protein] → 6-methyl-3-oxo-octanoyl-ACP + acyl carrier protein + CO2 in the cytosol. 4-methyl-hexanoyl-ACPmalonyl-[acyl-carrier-protein] C-acyltransferase (decarboxylating) (EC 2.3.1.41), encoded by U93_RS12830 and U93_RS12825.
- 6-methyl-3-oxo-octanoyl-ACP + H+ + NADPH ⇌ 6-methyl-3-hydroxy-octanoyl-ACP + NADP+ in the cytosol. 6-methyl-3-oxo-octanoyl-ACPNADP+ oxidoreductase (EC 1.1.1.100), encoded by U93_RS14045.
- 6-methyl-3-hydroxy-octanoyl-ACP → 6-methyl-trans-oct-2-enoyl-ACP + H2O in the cytosol. 6-methyl-3-hydroxy-octanoyl-ACP hydro-lyase (EC 4.2.1.59), no gene assigned.
- 6-methyl-trans-oct-2-enoyl-ACP + H+ + NADH → 6-methyl-octanoyl-ACP + NAD+ in the cytosol. 6-methyl-trans-oct-2-enoyl-ACPNAD+ oxidoreductase (A-specific) (EC 1.3.1.9), encoded by U93_RS12960.
- 6-methyl-octanoyl-ACP + H+ + Malonyl-[acyl-carrier protein] → 8-methyl-3-oxo-decanoyl-ACP + acyl carrier protein + CO2 in the cytosol. 6-methyl-octanoyl-ACPmalonyl-[acyl-carrier-protein] C-acyltransferase (decarboxylating) (EC 2.3.1.41), encoded by U93_RS12825 and U93_RS12830.
- 8-methyl-3-oxo-decanoyl-ACP + H+ + NADPH ⇌ 8-methyl-3-hydroxy-decanoyl-ACP + NADP+ in the cytosol. 8-methyl-3-oxo-decanoyl-ACPNADP+ oxidoreductase (EC 1.1.1.100), encoded by U93_RS14045.
- 8-methyl-3-hydroxy-decanoyl-ACP → 8-methyl-trans-dec-2-enoyl-ACP + H2O in the cytosol. 8-methyl-3-hydroxy-decanoyl-ACP hydro-lyase (EC 4.2.1.59), no gene assigned.
- 8-methyl-trans-dec-2-enoyl-ACP + H+ + NADH → 8-methyl-decanoyl-ACP + NAD+ in the cytosol. 8-methyl-trans-dec-2-enoyl-ACPNAD+ oxidoreductase (A-specific) (EC 1.3.1.9), encoded by U93_RS12960.
- 8-methyl-decanoyl-ACP + H+ + Malonyl-[acyl-carrier protein] → 10-methyl-3-oxo-dodecanoyl-ACP + acyl carrier protein + CO2 in the cytosol. 8-methyl-decanoyl-ACPmalonyl-[acyl-carrier-protein] C-acyltransferase (decarboxylating) (EC 2.3.1.41), encoded by U93_RS12825 and U93_RS12830.
- 10-methyl-3-oxo-dodecanoyl-ACP + H+ + NADPH ⇌ 10-methyl-3-hydroxy-dodecanoyl-ACP + NADP+ in the cytosol. 10-methyl-3-oxo-dodecanoyl-ACPNADP+ oxidoreductase (EC 1.1.1.100), encoded by U93_RS14045.
- 10-methyl-3-hydroxy-dodecanoyl-ACP → 10-methyl-trans-dodec-2-enoyl-ACP + H2O in the cytosol. 10-methyl-3-hydroxy-dodecanoyl-ACP hydro-lyase (EC 4.2.1.59), no gene assigned.
- 10-methyl-trans-dodec-2-enoyl-ACP + H+ + NADH → 10-methyl-dodecanoyl-ACP + NAD+ in the cytosol. 10-methyl-trans-dodec-2-enoyl-ACPNAD+ oxidoreductase (A-specific) (EC 1.3.1.9), encoded by U93_RS12960.
- 10-methyl-dodecanoyl-ACP + H+ + Malonyl-[acyl-carrier protein] → 12-methyl-3-oxo-tetra-decanoyl-ACP + acyl carrier protein + CO2 in the cytosol. 10-methyl-dodecanoyl-ACPmalonyl-[acyl-carrier-protein] C-acyltransferase (decarboxylating) (EC 2.3.1.41), encoded by U93_RS12825 and U93_RS12830.
- 12-methyl-3-oxo-tetra-decanoyl-ACP + H+ + NADPH ⇌ 12-methyl-3-hydroxy-tetra-decanoyl-ACP + NADP+ in the cytosol. 12-methyl-3-oxo-tetra-decanoyl-ACPNADP+ oxidoreductase (EC 1.1.1.100), encoded by U93_RS14045.
- 12-methyl-3-hydroxy-tetra-decanoyl-ACP → 12-methyl-trans-tetra-dec-2-enoyl-ACP + H2O in the cytosol. 12-methyl-3-hydroxy-tetra-decanoyl-ACP hydro-lyase (EC 4.2.1.59), no gene assigned.
- 12-methyl-trans-tetra-dec-2-enoyl-ACP + H+ + NADH → 12-methyl-tetra-decanoyl-ACP + NAD+ in the cytosol. 12-methyl-trans-tetra-dec-2-enoyl-ACPNAD+ oxidoreductase (A-specific) (EC 1.3.1.9), encoded by U93_RS12960.
- 12-methyl-tetra-decanoyl-ACP + H+ + Malonyl-[acyl-carrier protein] → 14-methyl-3-oxo-hexa-decanoyl-ACP + acyl carrier protein + CO2 in the cytosol. 12-methyl-tetra-decanoyl-ACPmalonyl-[acyl-carrier-protein] C-acyltransferase (decarboxylating) (EC 2.3.1.41), encoded by U93_RS12830 and U93_RS12825.
- 14-methyl-3-oxo-hexa-decanoyl-ACP + H+ + NADPH ⇌ 14-methyl-3-hydroxy-hexa-decanoyl-ACP + NADP+ in the cytosol. 14-methyl-3-oxo-hexa-decanoyl-ACPNADP+ oxidoreductase (EC 1.1.1.100), encoded by U93_RS14045.
- 14-methyl-3-hydroxy-hexa-decanoyl-ACP → 14-methyl-trans-hexa-dec-2-enoyl-ACP + H2O in the cytosol. 14-methyl-3-hydroxy-hexa-decanoyl-ACP hydro-lyase (EC 4.2.1.59), no gene assigned.
- 14-methyl-trans-hexa-dec-2-enoyl-ACP + H+ + NADH → 14-methyl-hexa-decanoyl-ACP + NAD+ in the cytosol. 14-methyl-trans-hexa-dec-2-enoyl-ACPNAD+ oxidoreductase (A-specific) (EC 1.3.1.9), encoded by U93_RS12960.
- H+ + NADH + trans-Oct-2-enoyl-CoA → NAD+ + Octanoyl-CoA (n-C8:0CoA) in the cytosol. acyl-CoA dehydrogenase (octanoyl-CoA), reversed (EC 1.3.8.7, 1.3.8.8), encoded by U93_RS09015 or U93_RS06095.
- trans-Dec-2-enoyl-CoA + H+ + NADH → Decanoyl-CoA (n-C10:0CoA) + NAD+ in the cytosol. acyl-CoA dehydrogenase (decanoyl-CoA), reversed (EC 1.3.8.7, 1.3.8.8), encoded by U93_RS09015 or U93_RS06095.
- trans-Dodec-2-enoyl-CoA + H+ + NADH → Dodecanoyl-CoA (n-C12:0CoA) + NAD+ in the cytosol. acyl-CoA dehydrogenase (dodecanoyl-CoA), reversed (EC 1.3.8.7, 1.3.8.8), encoded by U93_RS06095 or U93_RS09015.
- H+ + NADH + trans-Tetradec-2-enoyl-CoA → NAD+ + Tetradecanoyl-CoA (n-C14:0CoA) in the cytosol. acyl-CoA dehydrogenase (tetradecanoyl-CoA), reversed (EC 1.3.8.7, 1.3.8.8), encoded by U93_RS06095 or U93_RS09015.
- H+ + trans-Hexadec-2-enoyl-CoA + NADH → NAD+ + Palmitoyl-CoA (n-C16:0CoA) in the cytosol. acyl-CoA dehydrogenase (hexadecanoyl-CoA), irreversible (EC 1.3.8.7, 1.3.8.8), encoded by U93_RS09015 or U93_RS06095.
- 10-methyl-trans-undec-2-enoyl-ACP + H+ + NADH → 10-methyl-undecanoyl-ACP + NAD+ in the cytosol. 10-methyl-trans-undec-2-enoyl-ACPNAD+ oxidoreductase (A-specific) (EC 1.3.1.9), encoded by U93_RS12960.
- 10-methyl-undecanoyl-ACP + H+ + Malonyl-[acyl-carrier protein] → 12-methyl-3-oxo-tridecanoyl-ACP + acyl carrier protein + CO2 in the cytosol. 10-methyl-undecanoyl-ACPmalonyl-[acyl-carrier-protein] C-acyltransferase (decarboxylating) (EC 2.3.1.41), encoded by U93_RS12830 and U93_RS12825.
- 12-methyl-3-oxo-tridecanoyl-ACP + H+ + NADPH ⇌ 12-methyl-3-hydroxy-tridecanoyl-ACP + NADP+ in the cytosol. 12-methyl-3-oxo-tridecanoyl-ACPNADP+ oxidoreductase (EC 1.1.1.100), encoded by U93_RS14045.
- 12-methyl-trans-tridec-2-enoyl-ACP + H+ + NADH → 12-methyl-tridecanoyl-ACP + NAD+ in the cytosol. 12-methyl-trans-tridec-2-enoyl-ACPNAD+ oxidoreductase (A-specific) (EC 1.3.1.9), encoded by U93_RS12960.
- 12-methyl-tridecanoyl-ACP + H+ + Malonyl-[acyl-carrier protein] → 14-methyl-3-oxo-pentadecanoyl-ACP + acyl carrier protein + CO2 in the cytosol. 12-methyl-tridecanoyl-ACPmalonyl-[acyl-carrier-protein] C-acyltransferase (decarboxylating) (EC 2.3.1.41), encoded by U93_RS12830 and U93_RS12825.
- 14-methyl-3-oxo-pentadecanoyl-ACP + H+ + NADPH ⇌ 14-methyl-3-hydroxy-pentadecanoyl-ACP + NADP+ in the cytosol. 14-methyl-3-oxo-pentadecanoyl-ACPNADP+ oxidoreductase (EC 1.1.1.100), encoded by U93_RS14045.
- 14-methyl-trans-pentadec-2-enoyl-ACP + H+ + NADH → 14-methyl-pentadecanoyl-ACP + NAD+ in the cytosol. 14-methyl-trans-pentadec-2-enoyl-ACPNAD+ oxidoreductase (A-specific) (EC 1.3.1.9), encoded by U93_RS12960.
- 4-methyl-trans-pent-2-enoyl-ACP + H+ + NADH → 4-methyl-pentanoyl-ACP + NAD+ in the cytosol. 4-methyl-trans-pent-2-enoyl-ACPNAD+ oxidoreductase (A-specific) (EC 1.3.1.9), encoded by U93_RS12960.
- 4-methyl-pentanoyl-ACP + H+ + Malonyl-[acyl-carrier protein] → 6-methyl-3-oxo-heptanoyl-ACP + acyl carrier protein + CO2 in the cytosol. 4-methyl-pentanoyl-ACPmalonyl-[acyl-carrier-protein] C-acyltransferase (decarboxylating) (EC 2.3.1.41), encoded by U93_RS12830 and U93_RS12825.
- 6-methyl-3-oxo-heptanoyl-ACP + H+ + NADPH ⇌ 6-methyl-3-hydroxy-heptanoyl-ACP + NADP+ in the cytosol. 6-methyl-3-oxo-heptanoyl-ACPNADP+ oxidoreductase (EC 1.1.1.100), encoded by U93_RS14045.
- 6-methyl-trans-hept-2-enoyl-ACP + H+ + NADH → 6-methyl-heptanoyl-ACP + NAD+ in the cytosol. 6-methyl-trans-hept-2-enoyl-ACPNAD+ oxidoreductase (A-specific) (EC 1.3.1.9), encoded by U93_RS12960.
- 6-methyl-heptanoyl-ACP + H+ + Malonyl-[acyl-carrier protein] → 8-methyl-3-oxo-nonanoyl-ACP + acyl carrier protein + CO2 in the cytosol. 6-methyl-heptanoyl-ACPmalonyl-[acyl-carrier-protein] C-acyltransferase (decarboxylating) (EC 2.3.1.41), encoded by U93_RS12830 and U93_RS12825.
- 8-methyl-3-oxo-nonanoyl-ACP + H+ + NADPH ⇌ 8-methyl-3-hydroxy-nonanoyl-ACP + NADP+ in the cytosol. 8-methyl-3-oxo-nonanoyl-ACPNADP+ oxidoreductase (EC 1.1.1.100), encoded by U93_RS14045.
- 8-methyl-trans-non-2-enoyl-ACP + H+ + NADH → 8-methyl-nonanoyl-ACP + NAD+ in the cytosol. 8-methyl-trans-non-2-enoyl-ACPNAD+ oxidoreductase (A-specific) (EC 1.3.1.9), encoded by U93_RS12960.
- 8-methyl-nonanoyl-ACP + H+ + Malonyl-[acyl-carrier protein] → 10-methyl-3-oxo-undecanoyl-ACP + acyl carrier protein + CO2 in the cytosol. 8-methyl-nonanoyl-ACPmalonyl-[acyl-carrier-protein] C-acyltransferase (decarboxylating) (EC 2.3.1.41), encoded by U93_RS12825 and U93_RS12830.
- 10-methyl-3-oxo-undecanoyl-ACP + H+ + NADPH ⇌ 10-methyl-3-hydroxy-undecanoyl-ACP + NADP+ in the cytosol. 10-methyl-3-oxo-undecanoyl-ACPNADP+ oxidoreductase (EC 1.1.1.100), encoded by U93_RS14045.
- 2-methylcrotonoyl-CoA(4-) + H2O ⇌ (2S,3S)-3-hydroxy-2-methylbutanoyl-CoA(4-) in the cytosol. 2-Methylprop-2-enoyl-CoA (2-Methylbut-2-enoyl-CoA) (EC 4.2.1.17), encoded by U93_RS09295.
- (2S,3S)-3-hydroxy-2-methylbutanoyl-CoA(4-) + NAD+ ⇌ 2-methylacetoacetyl-CoA(4-) + H+ + NADH in the cytosol. 3-hydroxyacyl-CoA dehydrogenase (2-Methylacetoacetyl-CoA) (EC 1.1.1.35), encoded by U93_RS09295 and (U93_RS09295 or U93_RS06400).
- ATP + CoA + tetradecanoate (n-C14:0) → AMP + Diphosphate + Tetradecanoyl-CoA (n-C14:0CoA) in the cytosol. Fatty-Acid- Coenzyme A Ligase (Tetradecanoate) (EC 6.2.1.3), encoded by U93_RS09305 or U93_RS09035 or U93_RS10945.
- ATP + CoA + Hexadecanoate (n-C16:0) → AMP + Palmitoyl-CoA (n-C16:0CoA) + Diphosphate in the cytosol. C160 Fatty Acid Activation (EC 6.2.1.3), encoded by U93_RS10945 or U93_RS09305 or U93_RS09035.
- ATP + CoA + Hexadecenoate (n-C16:1) ⇌ AMP + Hexadecenoyl-CoA (n-C16:1CoA) + Diphosphate in the cytosol. Fatty-Acid- Coenzyme A Ligase (Hexadecenoate), encoded by U93_RS09305 or U93_RS09035 or U93_RS10945.
- ATP + CoA + octadecanoate (n-C18:0) → AMP + Diphosphate + Stearoyl-CoA (n-C18:0CoA) in the cytosol. C180 Fatty Acid Activation (EC 6.2.1.3), encoded by U93_RS10945 or U93_RS09035 or U93_RS09305.
- ATP + CoA + octadecenoate (n-C18:1) → AMP + Octadecenoyl-CoA (n-C18:1CoA) + Diphosphate in the cytosol. C181 Fatty Acid Activation (EC 6.2.1.3), encoded by U93_RS09035 or U93_RS09305 or U93_RS10945.
- ATP + CoA + Fatty acid (Anteiso-C15:0) ⇌ fa4coa,Anteiso-C15:0 CoA Anteisopentadecanoyl-CoA + AMP + Diphosphate in the cytosol. fatty-acid--CoA ligase (ANTEISO15) (EC 6.2.1.3), encoded by U93_RS09305 or U93_RS09035 or U93_RS10945.
- ATP + CoA + Fatty acid (Anteiso-C17:0) ⇌ fa12coa,Anteiso-C17:0 CoA Anteisoheptadecanoyl-CoA + AMP + Diphosphate in the cytosol. fatty-acid--CoA ligase (ANTEISO17) (EC 6.2.1.3), encoded by U93_RS10945 or U93_RS09035 or U93_RS09305.
- ATP + CoA + Fatty acid (Iso-C14:0) ⇌ AMP + fa1coa,Iso-C14:0 CoA Isotetradecanoyl-CoA + Diphosphate in the cytosol. fatty-acid--CoA ligase (ISO14) (EC 6.2.1.3), encoded by U93_RS10945 or U93_RS09305 or U93_RS09035.
- ATP + CoA + Fatty acid (Iso-C15:0) ⇌ AMP + fa3coa,Iso-C15:0 CoA Isopentadecanoyl-CoA + Diphosphate in the cytosol. fatty-acid--CoA ligase (ISO15) (EC 6.2.1.3), encoded by U93_RS09035 or U93_RS09305 or U93_RS10945.
- ATP + CoA + Fatty acid (iso-C16:0) ⇌ AMP + fa6coa,Iso-C16:0 CoA Isohexadecanoyl-CoA + Diphosphate in the cytosol. fatty-acid--CoA ligase (ISO16) (EC 6.2.1.3), encoded by U93_RS09305 or U93_RS09035 or U93_RS10945.
- ATP + CoA + Fatty acid (Iso-C17:0) ⇌ AMP + fa11coa, Iso-C17:0 CoA Isoheptadecanoyl-CoA + Diphosphate in the cytosol. fatty-acid--CoA ligase (ISO17) (EC 6.2.1.3), encoded by U93_RS10945 or U93_RS09035 or U93_RS09305.
- Acetoacetyl-CoA + H+ + NADH ⇌ (S)-3-hydroxybutanoyl-CoA(4-) + NAD+ in the cytosol. 3-hydroxyacyl-CoA dehydrogenase (acetoacetyl-CoA) (EC 1.1.1.35), encoded by (U93_RS06400 or U93_RS09295) and U93_RS09295.
- 3-Oxohexanoyl-CoA + H+ + NADH ⇌ (S)-3-Hydroxyhexanoyl-CoA + NAD+ in the cytosol. 3-hydroxyacyl-CoA dehydrogenase (3-oxohexanoyl-CoA) (EC 1.1.1.35), encoded by (U93_RS09295 or U93_RS06400) and U93_RS09295.
- 3-Oxooctanoyl-CoA + H+ + NADH ⇌ (S)-3-Hydroxyoctanoyl-CoA + NAD+ in the cytosol. 3-hydroxyacyl-CoA dehydrogenase (3-oxooctanoyl-CoA) (EC 1.1.1.35), encoded by (U93_RS09295 or U93_RS06400) and U93_RS09295.
- 3-Oxodecanoyl-CoA + H+ + NADH ⇌ (S)-3-Hydroxydecanoyl-CoA + NAD+ in the cytosol. 3-hydroxyacyl-CoA dehydrogenase (3-oxodecanoyl-CoA) (EC 1.1.1.35), encoded by (U93_RS09295 or U93_RS06400) and U93_RS09295.
- 3-Oxododecanoyl-CoA + H+ + NADH ⇌ (S)-3-Hydroxydodecanoyl-CoA + NAD+ in the cytosol. 3-hydroxyacyl-CoA dehydrogenase (3-oxododecanoyl-CoA) (EC 1.1.1.35), encoded by (U93_RS06400 or U93_RS09295) and U93_RS09295.
- 3-Oxotetradecanoyl-CoA + H+ + NADH ⇌ (S)-3-Hydroxytetradecanoyl-CoA + NAD+ in the cytosol. 3-hydroxyacyl-CoA dehydrogenase (3-oxotetradecanoyl-CoA) (EC 1.1.1.35), encoded by (U93_RS06400 or U93_RS09295) and U93_RS09295.
- 3-oxopalmitoyl-CoA(4-) + H+ + NADH ⇌ (S)-3-Hydroxyhexadecanoyl-CoA + NAD+ in the cytosol. 3-hydroxyacyl-CoA dehydrogenase (3-oxohexadecanoyl-CoA) (EC 1.1.1.35), encoded by (U93_RS09295 or U93_RS06400) and U93_RS09295.
- (3S)-3-Hydroxyadipyl-CoA + NAD+ → H+ + NADH + 3-Oxoadipyl-CoA in the cytosol. 3-hydroxyadipyl-CoA dehydrogenase (NADH) (EC 1.1.1.35), encoded by U93_RS09295 and (U93_RS06400 or U93_RS09295).
- Acetyl-ACP + H+ + Malonyl-[acyl-carrier protein] → acyl carrier protein + Acetoacetyl-ACP + CO2 in the cytosol. beta-ketoacyl-ACP synthase (EC 2.3.1.41), encoded by U93_RS12825 and U93_RS12830.
- Acetoacetyl-ACP + H+ + NADPH ⇌ (3R)-3-Hydroxyacyl-[acyl-carrier protein] + NADP+ in the cytosol. 3-oxoacyl-[acyl-carrier-protein] reductase (n-C4:0) (EC 1.1.1.100), encoded by U93_RS14045.
- (3R)-3-Hydroxyacyl-[acyl-carrier protein] → But-2-enoyl-[acyl-carrier protein] + H2O in the cytosol. 3-hydroxyacyl-[acyl-carrier-protein] dehydratase (n-C4:0) (EC 4.2.1.59), no gene assigned.
- But-2-enoyl-[acyl-carrier protein] + H+ + NADH → Butyryl-ACP (n-C4:0ACP) + NAD+ in the cytosol. enoyl-[acyl-carrier-protein] reductase (NADH) (n-C4:0) (EC 1.3.1.9), encoded by U93_RS12960.
- Butyryl-ACP (n-C4:0ACP) + H+ + Malonyl-[acyl-carrier protein] → 3-Oxohexanoyl-[acyl-carrier protein] + acyl carrier protein + CO2 in the cytosol. 3-oxoacyl-[acyl-carrier-protein] synthase (n-C6:0) (EC 2.3.1.41), encoded by U93_RS12830 and U93_RS12825.
- 3-Oxohexanoyl-[acyl-carrier protein] + H+ + NADPH ⇌ (R)-3-Hydroxyhexanoyl-[acyl-carrier protein] + NADP+ in the cytosol. 3-oxoacyl-[acyl-carrier-protein] reductase (n-C6:0) (EC 1.1.1.100), encoded by U93_RS14045.
- (R)-3-Hydroxyhexanoyl-[acyl-carrier protein] → H2O + trans-Hex-2-enoyl-[acyl-carrier protein] in the cytosol. 3-hydroxyacyl-[acyl-carrier-protein] dehydratase (n-C6:0) (EC 4.2.1.59), no gene assigned.
- H+ + NADH + trans-Hex-2-enoyl-[acyl-carrier protein] → Hexanoyl-ACP (n-C6:0ACP) + NAD+ in the cytosol. enoyl-[acyl-carrier-protein] reductase (NADH) (n-C6:0) (EC 1.3.1.9), encoded by U93_RS12960.
- H+ + Hexanoyl-ACP (n-C6:0ACP) + Malonyl-[acyl-carrier protein] → 3-Oxooctanoyl-[acyl-carrier protein] + acyl carrier protein + CO2 in the cytosol. 3-oxoacyl-[acyl-carrier-protein] synthase (n-C8:0) (EC 2.3.1.41), encoded by U93_RS12825 and U93_RS12830.
- 3-Oxooctanoyl-[acyl-carrier protein] + H+ + NADPH ⇌ (R)-3-Hydroxyoctanoyl-[acyl-carrier protein] + NADP+ in the cytosol. 3-oxoacyl-[acyl-carrier-protein] reductase (n-C8:0) (EC 1.1.1.100), encoded by U93_RS14045.
- (R)-3-Hydroxyoctanoyl-[acyl-carrier protein] → H2O + trans-Oct-2-enoyl-[acyl-carrier protein] in the cytosol. 3-hydroxyacyl-[acyl-carrier-protein] dehydratase (n-C8:0) (EC 4.2.1.59), no gene assigned.
- H+ + NADH + trans-Oct-2-enoyl-[acyl-carrier protein] → NAD+ + Octanoyl-ACP (n-C8:0ACP) in the cytosol. enoyl-[acyl-carrier-protein] reductase (NADH) (n-C8:0) (EC 1.3.1.9), encoded by U93_RS12960.
- H+ + Malonyl-[acyl-carrier protein] + Octanoyl-ACP (n-C8:0ACP) → 3-Oxodecanoyl-[acyl-carrier protein] + acyl carrier protein + CO2 in the cytosol. 3-oxoacyl-[acyl-carrier-protein] synthase (n-C10:0) (EC 2.3.1.41), encoded by U93_RS12830 and U93_RS12825.
- 3-Oxodecanoyl-[acyl-carrier protein] + H+ + NADPH ⇌ (R)-3-Hydroxydecanoyl-[acyl-carrier protein] + NADP+ in the cytosol. 3-oxoacyl-[acyl-carrier-protein] reductase (n-C10:0) (EC 1.1.1.100), encoded by U93_RS14045.
- (R)-3-Hydroxydecanoyl-[acyl-carrier protein] → H2O + trans-Dec-2-enoyl-[acyl-carrier protein] in the cytosol. 3-hydroxyacyl-[acyl-carrier-protein] dehydratase (n-C10:0) (EC 4.2.1.59), no gene assigned.
- H+ + NADH + trans-Dec-2-enoyl-[acyl-carrier protein] → Decanoyl-ACP (n-C10:0ACP) + NAD+ in the cytosol. enoyl-[acyl-carrier-protein] reductase (NADH) (n-C10:0) (EC 1.3.1.9), encoded by U93_RS12960.
- Decanoyl-ACP (n-C10:0ACP) + H+ + Malonyl-[acyl-carrier protein] → 3-Oxododecanoyl-[acyl-carrier protein] + acyl carrier protein + CO2 in the cytosol. 3-oxoacyl-[acyl-carrier-protein] synthase (n-C12:0) (EC 2.3.1.41), encoded by U93_RS12825 and U93_RS12830.
- 3-Oxododecanoyl-[acyl-carrier protein] + H+ + NADPH ⇌ (R)-3-Hydroxydodecanoyl-[acyl-carrier protein] + NADP+ in the cytosol. 3-oxoacyl-[acyl-carrier-protein] reductase (n-C12:0) (EC 1.1.1.100), encoded by U93_RS14045.
- (R)-3-Hydroxydodecanoyl-[acyl-carrier protein] → H2O + trans-Dodec-2-enoyl-[acyl-carrier protein] in the cytosol. 3-hydroxyacyl-[acyl-carrier-protein] dehydratase (n-C12:0) (EC 4.2.1.59), no gene assigned.
- H+ + NADH + trans-Dodec-2-enoyl-[acyl-carrier protein] → Dodecanoyl-ACP (n-C12:0ACP) + NAD+ in the cytosol. enoyl-[acyl-carrier-protein] reductase (NADH) (n-C12:0) (EC 1.3.1.9), encoded by U93_RS12960.
- Dodecanoyl-ACP (n-C12:0ACP) + H+ + Malonyl-[acyl-carrier protein] → 3-Oxotetradecanoyl-[acyl-carrier protein] + acyl carrier protein + CO2 in the cytosol. 3-oxoacyl-[acyl-carrier-protein] synthase (n-C14:0) (EC 2.3.1.41), encoded by U93_RS12830 and U93_RS12825.
- 3-Oxotetradecanoyl-[acyl-carrier protein] + H+ + NADPH ⇌ (R)-3-Hydroxytetradecanoyl-[acyl-carrier protein] + NADP+ in the cytosol. 3-oxoacyl-[acyl-carrier-protein] reductase (n-C14:0) (EC 1.1.1.100), encoded by U93_RS14045.
- (R)-3-Hydroxytetradecanoyl-[acyl-carrier protein] → H2O + trans-Tetradec-2-enoyl-[acyl-carrier protein] in the cytosol. 3-hydroxyacyl-[acyl-carrier-protein] dehydratase (n-C14:0) (EC 4.2.1.59), no gene assigned.
- H+ + NADH + trans-Tetradec-2-enoyl-[acyl-carrier protein] → Myristoyl-ACP (n-C14:0ACP) + NAD+ in the cytosol. enoyl-[acyl-carrier-protein] reductase (NADH) (n-C14:0) (EC 1.3.1.9), encoded by U93_RS12960.
- H+ + Malonyl-[acyl-carrier protein] + Myristoyl-ACP (n-C14:0ACP) → 3-Oxohexadecanoyl-[acyl-carrier protein] + acyl carrier protein + CO2 in the cytosol. 3-oxoacyl-[acyl-carrier-protein] synthase (n-C16:0) (EC 2.3.1.41), encoded by U93_RS12825 and U93_RS12830.
- 3-Oxohexadecanoyl-[acyl-carrier protein] + H+ + NADPH ⇌ R-3-hydroxypalmitoyl-[acyl-carrier protein] + NADP+ in the cytosol. 3-oxoacyl-[acyl-carrier-protein] reductase (n-C16:0) (EC 1.1.1.100), encoded by U93_RS14045.
- R-3-hydroxypalmitoyl-[acyl-carrier protein] → H2O + trans-Hexadec-2-enoyl-[acyl-carrier protein] in the cytosol. 3-hydroxyacyl-[acyl-carrier-protein] dehydratase (n-C16:0) (EC 4.2.1.59), no gene assigned.
- H+ + NADH + trans-Hexadec-2-enoyl-[acyl-carrier protein] → NAD+ + Palmitoyl-ACP (n-C16:0ACP) in the cytosol. enoyl-[acyl-carrier-protein] reductase (NADH) (n-C16:0) (EC 1.3.1.9), encoded by U93_RS12960.
- H+ + Malonyl-[acyl-carrier protein] + Palmitoyl-ACP (n-C16:0ACP) → 3-Oxooctadecanoyl-[acyl-carrier protein] + acyl carrier protein + CO2 in the cytosol. 3-oxoacyl-[acyl-carrier-protein] synthase (n-C18:0) (EC 2.3.1.41), encoded by U93_RS12825 and U93_RS12830.
- 3-Oxooctadecanoyl-[acyl-carrier protein] + H+ + NADPH ⇌ (R)-3-Hydroxyoctadecanoyl-[acyl-carrier protein] + NADP+ in the cytosol. 3-oxoacyl-[acyl-carrier-protein] reductase (n-C18:0) (EC 1.1.1.100), encoded by U93_RS14045.
- (R)-3-Hydroxyoctadecanoyl-[acyl-carrier protein] → H2O + trans-octadec-2-enoyl-[acyl-carrier protein] in the cytosol. 3-hydroxyacyl-[acyl-carrier-protein] dehydratase (n-C18:0) (EC 4.2.1.59), no gene assigned.
- H+ + NADH + trans-octadec-2-enoyl-[acyl-carrier protein] → NAD+ + Octadecanoyl-ACP (n-C18:0ACP) in the cytosol. enoyl-[acyl-carrier-protein] reductase (NADH) (n-C18:0) (EC 1.3.1.9), encoded by U93_RS12960.

Subsystem: Fatty acid synthesis